Pathway: Biosynthesis of cofactors - Brucella melitensis bv. 1 16M (part 2 of 2)
KEGG pathway bmel01240
Organism: Brucella melitensis bv. 1 16M (Prokaryotes > Bacteria > Alphaproteobacteria > Brucella)
Projected from a reference pathway through KEGG orthologs, so not all of it need apply to this organism.

Riboflavin biosynthesis, plants and bacteria, GTP => riboflavin/FMN/FAD (module M00125, partly present):
5) New starting compound: D-Ribulose 5-phosphate => L-3,4-Dihydroxybutan-2-one 4-phosphate. D-Ribulose 5-phosphate <=> L-3,4-Dihydroxybutan-2-one 4-phosphate + Formate (R07281, EC 4.1.99.12). Catalysed by 3,4-dihydroxy 2-butanone 4-phosphate synthase / GTP cyclohydrolase II: ribB.
6) 5-Amino-6-(1-D-ribitylamino)uracil + L-3,4-Dihydroxybutan-2-one 4-phosphate => 6,7-Dimethyl-8-(D-ribityl)lumazine. 5-Amino-6-(1-D-ribitylamino)uracil + L-3,4-Dihydroxybutan-2-one 4-phosphate <=> 6,7-Dimethyl-8-(D-ribityl)lumazine + 2 H2O + Orthophosphate (R04457, EC 2.5.1.78). Catalysed by 6,7-dimethyl-8-ribityllumazine synthase: ribH (DK63_222), ribH2 (DK63_2656).
7) 6,7-Dimethyl-8-(D-ribityl)lumazine => Riboflavin. 2 6,7-Dimethyl-8-(D-ribityl)lumazine <=> Riboflavin + 5-Amino-6-(1-D-ribitylamino)uracil (R00066, EC 2.5.1.9). Catalysed by riboflavin synthase: ribE (DK63_221).
8) Riboflavin => FMN. ATP + Riboflavin <=> ADP + FMN (R00549, EC 2.7.1.26). Catalysed by riboflavin kinase / FMN adenylyltransferase: ribF (DK63_2212).
9) FMN => FAD. ATP + FMN <=> Diphosphate + FAD (R00161, EC 2.7.7.2). Catalysed by riboflavin kinase / FMN adenylyltransferase: ribF.

Pimeloyl-ACP biosynthesis, BioC-BioH pathway, malonyl-ACP => pimeloyl-ACP (module M00572, partly present):
1) Malonyl-[acyl-carrier protein] => Malonyl-[acp] methyl ester. Reaction R09543. No gene is listed for this step.
2) Malonyl-[acp] methyl ester => 3-Ketoglutaryl-[acp] methyl ester. Malonyl-[acp] methyl ester + Malonyl-[acyl-carrier protein] <=> 3-Ketoglutaryl-[acp] methyl ester + CO2 + Acyl-carrier protein (R10115, EC 2.3.1.179, 2.3.1.41). Catalysed by 3-oxoacyl-[acyl-carrier-protein] synthase I: DK63_1533; 3-oxoacyl-[acyl-carrier-protein] synthase II: fabF (DK63_2014), DK63_301, DK63_302.
3) 3-Ketoglutaryl-[acp] methyl ester => 3-Hydroxyglutaryl-[acp] methyl ester. 3-Ketoglutaryl-[acp] methyl ester + NADPH + H+ <=> 3-Hydroxyglutaryl-[acp] methyl ester + NADP+ (R10116, EC 1.1.1.100). Catalysed by 3-oxoacyl-[acyl-carrier protein] reductase: fabG (DK63_2012), DK63_2376, DK63_2729, DK63_2959, DK63_3183.
4) 3-Hydroxyglutaryl-[acp] methyl ester => Enoylglutaryl-[acp] methyl ester. 3-Hydroxyglutaryl-[acp] methyl ester <=> Enoylglutaryl-[acp] methyl ester + H2O (R10117, EC 4.2.1.59). Catalysed by 3-hydroxyacyl-[acyl-carrier-protein] dehydratase: fabZ (DK63_588).
5) Enoylglutaryl-[acp] methyl ester => Glutaryl-[acp] methyl ester. Enoylglutaryl-[acp] methyl ester + NADPH + H+ <=> Glutaryl-[acp] methyl ester + NADP+ (R10118, EC 1.3.1.10). Catalysed by enoyl-[acyl-carrier protein] reductase I: DK63_1532, DK63_1977.
6) Glutaryl-[acp] methyl ester => 3-Ketopimeloyl-[acp] methyl ester. Glutaryl-[acp] methyl ester + Malonyl-[acyl-carrier protein] <=> 3-Ketopimeloyl-[acp] methyl ester + CO2 + Acyl-carrier protein (R10119, EC 2.3.1.179, 2.3.1.41). Catalysed by 3-oxoacyl-[acyl-carrier-protein] synthase I: DK63_1533; 3-oxoacyl-[acyl-carrier-protein] synthase II: fabF, DK63_301, DK63_302.
7) 3-Ketopimeloyl-[acp] methyl ester => 3-Hydroxypimeloyl-[acp] methyl ester. 3-Ketopimeloyl-[acp] methyl ester + NADPH + H+ <=> 3-Hydroxypimeloyl-[acp] methyl ester + NADP+ (R10120, EC 1.1.1.100). Catalysed by 3-oxoacyl-[acyl-carrier protein] reductase: fabG, DK63_2376, DK63_2729, DK63_2959, DK63_3183.
8) 3-Hydroxypimeloyl-[acp] methyl ester => Enoylpimeloyl-[acp] methyl ester. 3-Hydroxypimeloyl-[acp] methyl ester <=> Enoylpimeloyl-[acp] methyl ester + H2O (R10121, EC 4.2.1.59). Catalysed by 3-hydroxyacyl-[acyl-carrier-protein] dehydratase: fabZ.
9) Enoylpimeloyl-[acp] methyl ester => Pimeloyl-[acyl-carrier protein] methyl ester. Enoylpimeloyl-[acp] methyl ester + NADPH + H+ <=> Pimeloyl-[acyl-carrier protein] methyl ester + NADP+ (R10122, EC 1.3.1.10). Catalysed by enoyl-[acyl-carrier protein] reductase I: DK63_1532, DK63_1977.
10) Pimeloyl-[acyl-carrier protein] methyl ester => Pimeloyl-[acyl-carrier protein]. Reaction R09725. No gene is listed for this step.

Ubiquinone biosynthesis, O2-independent, prokaryotes, chorismate (+ polyprenyl-PP) => ubiquinol (module M00989, partly present):
1) Chorismate <=> 4-Hydroxybenzoate. Reaction R01302. No gene is listed for this step.
2) 4-Hydroxybenzoate + all-trans-Polyprenyl diphosphate => 4-Hydroxy-3-polyprenylbenzoate. all-trans-Polyprenyl diphosphate + 4-Hydroxybenzoate <=> 4-Hydroxy-3-polyprenylbenzoate + Diphosphate (R05000, EC 2.5.1.39). Catalysed by 4-hydroxybenzoate polyprenyltransferase: ubiA (DK63_1973).
3) 4-Hydroxy-3-polyprenylbenzoate => 2-Polyprenylphenol. 2-Polyprenylphenol + CO2 <=> 4-Hydroxy-3-polyprenylbenzoate (R04985, EC 4.1.1.98). Catalysed by 4-hydroxy-3-polyprenylbenzoate decarboxylase: ubiD (DK63_2299); flavin prenyltransferase: DK63_2300.
4) 2-Polyprenylphenol => 2-Polyprenyl-6-hydroxyphenol. 2-Polyprenylphenol + Prephenate + Acceptor <=> 2-Polyprenyl-6-hydroxyphenol + Phenylpyruvate + CO2 + Reduced acceptor (R13439, EC 1.97.1.15). Catalysed by 2-(all-trans-polyprenyl)phenol 6-hydroxylase (prephenate) UbiU: DK63_2297; 2-(all-trans-polyprenyl)phenol 6-hydroxylase (prephenate) UbiV: DK63_2296.
5) 2-Polyprenyl-6-hydroxyphenol => 2-Polyprenyl-6-methoxyphenol. 2-Polyprenyl-6-hydroxyphenol + S-Adenosyl-L-methionine <=> 2-Polyprenyl-6-methoxyphenol + S-Adenosyl-L-homocysteine (R08769, EC 2.1.1.222). Catalysed by 2-polyprenyl-6-hydroxyphenyl methylase / 3-demethylubiquinone-9 3-methyltransferase: ubiG (DK63_1248).
6) 2-Polyprenyl-6-methoxyphenol => 2-Methoxy-6-all-trans-polyprenyl-1,4-benzoquinol. 2-Polyprenyl-6-methoxyphenol + Prephenate + Acceptor <=> 2-Methoxy-6-all-trans-polyprenyl-1,4-benzoquinol + Phenylpyruvate + CO2 + Reduced acceptor (R13440, EC 1.97.1.15). Catalysed by 2-(all-trans-polyprenyl)phenol 6-hydroxylase (prephenate) UbiU: DK63_2297; 2-(all-trans-polyprenyl)phenol 6-hydroxylase (prephenate) UbiV: DK63_2296.
7) 2-Methoxy-6-all-trans-polyprenyl-1,4-benzoquinol => 5-Methoxy-2-methyl-3-(all-trans-polyprenyl)benzene-1,4-diol. S-Adenosyl-L-methionine + 2-Methoxy-6-all-trans-polyprenyl-1,4-benzoquinol <=> S-Adenosyl-L-homocysteine + 5-Methoxy-2-methyl-3-(all-trans-polyprenyl)benzene-1,4-diol (R09737, EC 2.1.1.201). Catalysed by demethylmenaquinone methyltransferase / 2-methoxy-6-polyprenyl-1,4-benzoquinol methylase: DK63_3008.
8) 5-Methoxy-2-methyl-3-(all-trans-polyprenyl)benzene-1,4-diol => 3-Demethylubiquinol. 5-Methoxy-2-methyl-3-(all-trans-polyprenyl)benzene-1,4-diol + Prephenate + Acceptor <=> 3-Demethylubiquinol + Phenylpyruvate + CO2 + Reduced acceptor (R13441, EC 1.97.1.15). Catalysed by 2-(all-trans-polyprenyl)phenol 6-hydroxylase (prephenate) UbiU: DK63_2297; 2-(all-trans-polyprenyl)phenol 6-hydroxylase (prephenate) UbiV: DK63_2296.
9) 3-Demethylubiquinol => Ubiquinol. S-Adenosyl-L-methionine + 3-Demethylubiquinol <=> S-Adenosyl-L-homocysteine + Ubiquinol (R12657, EC 2.1.1.64). Catalysed by 2-polyprenyl-6-hydroxyphenyl methylase / 3-demethylubiquinone-9 3-methyltransferase: ubiG.

De novo pyrimidine biosynthesis, glutamine (+ PRPP) => UMP (module M00051, partly present):
1) L-Glutamine => Carbamoyl phosphate. 2 ATP + L-Glutamine + HCO3- + H2O <=> 2 ADP + Orthophosphate + L-Glutamate + Carbamoyl phosphate (R00575, EC 6.3.5.5). Catalysed by carbamoyl-phosphate synthase large subunit: carB (DK63_902); carbamoyl-phosphate synthase small subunit: carA (DK63_898).
2) Carbamoyl phosphate => N-Carbamoyl-L-aspartate. Carbamoyl phosphate + L-Aspartate <=> Orthophosphate + N-Carbamoyl-L-aspartate (R01397, EC 2.1.3.2). Catalysed by aspartate carbamoyltransferase catalytic subunit: pyrB (DK63_2573).
3) N-Carbamoyl-L-aspartate => (S)-Dihydroorotate. (S)-Dihydroorotate + H2O <=> N-Carbamoyl-L-aspartate (R01993, EC 3.5.2.3). Catalysed by dihydroorotase: pyrC (DK63_124), pyrC (DK63_2574).
4) (S)-Dihydroorotate => Orotate. (S)-Dihydroorotate + Quinone <=> Orotate + Hydroquinone (R01868, EC 1.3.5.2). Catalysed by dihydroorotate dehydrogenase: pyrD (DK63_1880).
5) Orotate + 5-Phospho-alpha-D-ribose 1-diphosphate => Orotidine 5'-phosphate. Orotidine 5'-phosphate + Diphosphate <=> Orotate + 5-Phospho-alpha-D-ribose 1-diphosphate (R01870, EC 2.4.2.10). Catalysed by orotate phosphoribosyltransferase: pyrE (DK63_110).
6) Orotidine 5'-phosphate => UMP. Orotidine 5'-phosphate <=> UMP + CO2 (R00965, EC 4.1.1.23). Catalysed by orotidine-5'-phosphate decarboxylase: pyrF (DK63_1492).

Pyridoxal phosphate biosynthesis, erythrose-4P => pyridoxal-P (module M00124, partly present):
1) D-Erythrose 4-phosphate <=> 4-Phospho-D-erythronate. Reaction R01825. No gene is listed for this step.
2) 4-Phospho-D-erythronate <=> 2-Oxo-3-hydroxy-4-phosphobutanoate. Reaction R04210. No gene is listed for this step.
3) 2-Oxo-3-hydroxy-4-phosphobutanoate <=> O-Phospho-4-hydroxy-L-threonine. O-Phospho-4-hydroxy-L-threonine + 2-Oxoglutarate <=> 2-Oxo-3-hydroxy-4-phosphobutanoate + L-Glutamate (R05085, EC 2.6.1.52). Catalysed by phosphoserine aminotransferase: DK63_1086.
4) O-Phospho-4-hydroxy-L-threonine => 2-Amino-3-oxo-4-phosphonooxybutyrate. O-Phospho-4-hydroxy-L-threonine + NAD+ <=> 2-Amino-3-oxo-4-phosphonooxybutyrate + NADH + H+ (R05681, EC 1.1.1.262). Catalysed by 4-hydroxythreonine-4-phosphate dehydrogenase: pdxA (DK63_139).
5) 2-Amino-3-oxo-4-phosphonooxybutyrate => 3-Amino-2-oxopropyl phosphate. 2-Amino-3-oxo-4-phosphonooxybutyrate <=> 3-Amino-2-oxopropyl phosphate + CO2 (R07406, EC 1.1.1.262). Catalysed by 4-hydroxythreonine-4-phosphate dehydrogenase: pdxA.
6) 3-Amino-2-oxopropyl phosphate => Pyridoxine phosphate. 3-Amino-2-oxopropyl phosphate + 1-Deoxy-D-xylulose 5-phosphate <=> Pyridoxine phosphate + Orthophosphate + 2 H2O (R05838, EC 2.6.99.2). Catalysed by pyridoxine 5-phosphate synthase: pdxJ (DK63_804).
7) Pyridoxine phosphate => Pyridoxal phosphate. Pyridoxine phosphate + Oxygen <=> Hydrogen peroxide + Pyridoxal phosphate (R00278, EC 1.4.3.5). Catalysed by pyridoxamine 5'-phosphate oxidase: pdxH (DK63_1974).

C1-unit interconversion, prokaryotes (module M00140, partly present):
1) Tetrahydrofolate => 5,10-Methylenetetrahydrofolate. 5,10-Methylenetetrahydrofolate + Glycine + H2O <=> Tetrahydrofolate + L-Serine (R00945, EC 2.1.2.1). Catalysed by glycine hydroxymethyltransferase: DK63_218.
2) 5,10-Methylenetetrahydrofolate <=> 5,10-Methenyltetrahydrofolate. 5,10-Methylenetetrahydrofolate + NADP+ <=> 5,10-Methenyltetrahydrofolate + NADPH (R01220, EC 1.5.1.5). Catalysed by methylenetetrahydrofolate dehydrogenase (NADP+) / methenyltetrahydrofolate cyclohydrolase: DK63_2733.
3) 5,10-Methenyltetrahydrofolate <=> 10-Formyltetrahydrofolate. 5,10-Methenyltetrahydrofolate + H2O <=> 10-Formyltetrahydrofolate + H+ (R01655, EC 3.5.4.9). Catalysed by methylenetetrahydrofolate dehydrogenase (NADP+) / methenyltetrahydrofolate cyclohydrolase: DK63_2733.
4) 10-Formyltetrahydrofolate => Tetrahydrofolate. Reaction R00943. No gene is listed for this step.

Pantothenate biosynthesis, 2-oxoisovalerate/spermine => pantothenate (module M00913, partly present):
1) 3-Methyl-2-oxobutanoic acid => 2-Dehydropantoate. 5,10-Methylenetetrahydrofolate + 3-Methyl-2-oxobutanoic acid + H2O <=> Tetrahydrofolate + 2-Dehydropantoate (R01226, EC 2.1.2.11). Catalysed by 3-methyl-2-oxobutanoate hydroxymethyltransferase: panB (DK63_1898).
2) 2-Dehydropantoate => (R)-Pantoate. Reaction R02472. No gene is listed for this step.
3) New starting compound: Spermine => 3-Aminopropanal. Reaction R09076. No gene is listed for this step.
4) 3-Aminopropanal => beta-Alanine. 3-Aminopropanal + NAD+ + H2O <=> beta-Alanine + NADH + H+ (R00904, EC 1.2.1.3). Catalysed by aldehyde dehydrogenase (NAD+): aldA (DK63_2638), DK63_2960, DK63_3000.
5) (R)-Pantoate + beta-Alanine => Pantothenate. ATP + (R)-Pantoate + beta-Alanine <=> AMP + Diphosphate + Pantothenate (R02473, EC 6.3.2.1). Catalysed by pantoate--beta-alanine ligase: panC (DK63_1897).

Further reactions:
- 1-Deoxy-D-xylulose 5-phosphate + Iminoglycine + Thiocarboxy-[sulfur-carrier protein] => 2-[(2R,5Z)-2-Carboxy-4-methylthiazol-5(2H)-ylidene]ethyl phosphate. 1-Deoxy-D-xylulose 5-phosphate + Iminoglycine + Thiocarboxy-[sulfur-carrier protein] <=> 2-[(2R,5Z)-2-Carboxy-4-methylthiazol-5(2H)-ylidene]ethyl phosphate + Sulfur-carrier protein + 2 H2O (R10247, EC 2.8.1.10). Catalysed by thiazole synthase: DK63_1751.
- 4-Amino-2-methyl-5-(phosphooxymethyl)pyrimidine => 4-Amino-5-hydroxymethyl-2-methylpyrimidine diphosphate. ATP + 4-Amino-2-methyl-5-(phosphooxymethyl)pyrimidine <=> ADP + 4-Amino-5-hydroxymethyl-2-methylpyrimidine diphosphate (R04509, EC 2.7.4.7). Catalysed by hydroxymethylpyrimidine/phosphomethylpyrimidine kinase: thiD (DK63_1754).
- 4-Amino-5-hydroxymethyl-2-methylpyrimidine diphosphate + 2-(2-Carboxy-4-methylthiazol-5-yl)ethyl phosphate => Thiamin monophosphate. 4-Amino-5-hydroxymethyl-2-methylpyrimidine diphosphate + 2-(2-Carboxy-4-methylthiazol-5-yl)ethyl phosphate <=> Thiamin monophosphate + Diphosphate + CO2 (R10712, EC 2.5.1.3). Catalysed by thiamine-phosphate pyrophosphorylase: DK63_1105, thiE (DK63_1750).
- Demethylmenaquinol => Menaquinol. Demethylmenaquinol + S-Adenosyl-L-methionine <=> Menaquinol + S-Adenosyl-L-homocysteine (R09736, EC 2.1.1.163). Catalysed by demethylmenaquinone methyltransferase / 2-methoxy-6-polyprenyl-1,4-benzoquinol methylase: DK63_3008.
- 2-Polyprenyl-6-methoxyphenol => 2-Methoxy-6-all-trans-polyprenyl-1,4-benzoquinol. 2-Polyprenyl-6-methoxyphenol + Oxygen <=> 2-Methoxy-6-all-trans-polyprenyl-1,4-benzoquinol + H2O (R12658, EC 1.14.13.-). Catalysed by 2-octaprenyl-6-methoxyphenol hydroxylase: DK63_1271, DK63_2547.
- Coproporphyrin III => Fe-coproporphyrin III. Fe-coproporphyrin III + 2 H+ <=> Coproporphyrin III + Fe2+ (R11329, EC 4.99.1.9). Catalysed by protoporphyrin/coproporphyrin ferrochelatase: hemH.
- Nicotinate D-ribonucleotide => Deamino-NAD+. ATP + Nicotinate D-ribonucleotide <=> Diphosphate + Deamino-NAD+ (R03005, EC 2.7.7.18). Catalysed by nicotinate-nucleotide adenylyltransferase: nadD (DK63_1221).
- Deamino-NAD+ => NAD+. ATP + Deamino-NAD+ + Ammonia <=> AMP + Diphosphate + NAD+ (R00189, EC 6.3.1.5). Catalysed by NAD+ synthase: nadE (DK63_452).
- Glycine => Iminoglycine. Glycine + Oxygen <=> Iminoglycine + Hydrogen peroxide (R07463, EC 1.4.3.19). Catalysed by glycine oxidase: thiO (DK63_1753).
- Glycine => 5-Aminolevulinate. Succinyl-CoA + Glycine <=> 5-Aminolevulinate + CoA + CO2 (R00830, EC 2.3.1.37). Catalysed by 5-aminolevulinate synthase: hemA (DK63_1887).
- Sirohydrochlorin => Siroheme. Siroheme + 2 H+ <=> Fe2+ + Sirohydrochlorin (R02864, EC 4.99.1.4). Catalysed by uroporphyrin-III C-methyltransferase / precorrin-2 dehydrogenase / sirohydrochlorin ferrochelatase: cobA.
- D-Glucose 1-phosphate => UDP-glucose. UTP + D-Glucose 1-phosphate <=> Diphosphate + UDP-glucose (R00289, EC 2.7.7.9). Catalysed by UTP--glucose-1-phosphate uridylyltransferase: galU (DK63_2096).
- UDP-glucose => UDP-glucuronate. UDP-glucose + H2O + 2 NAD+ <=> UDP-glucuronate + 2 NADH + 2 H+ (R00286, EC 1.1.1.22). Catalysed by UDPglucose 6-dehydrogenase: DK63_2518.
- Thiamin monophosphate => Thiamine. Thiamin monophosphate + H2O <=> Thiamine + Orthophosphate (R02135, EC 3.1.3.1). Catalysed by alkaline phosphatase: phoA.
- Thiamine => Thiamin diphosphate. ATP + Thiamine <=> AMP + Thiamin diphosphate (R00619, EC 2.7.6.2). Catalysed by thiamine pyrophosphokinase: DK63_1147.
- 8-Amino-7-(carboxyamino)nonanoate => Dethiobiotin. 8-Amino-7-(carboxyamino)nonanoate + ATP <=> Dethiobiotin + ADP + Orthophosphate (R12934, EC 6.3.3.3). Catalysed by dethiobiotin synthetase: bioD.
- Chorismate => 4-Amino-4-deoxychorismate. Chorismate + L-Glutamine <=> 4-Amino-4-deoxychorismate + L-Glutamate (R01716, EC 2.6.1.85). Catalysed by para-aminobenzoate synthetase component I: pabB (DK63_2105).
- 4-Amino-4-deoxychorismate => 4-Aminobenzoate. 4-Amino-4-deoxychorismate <=> 4-Aminobenzoate + Pyruvate (R05553, EC 4.1.3.38). Catalysed by 4-amino-4-deoxychorismate lyase: DK63_2104.
- Phylloquinone => Phylloquinol. Phylloquinone + NADH + H+ <=> Phylloquinol + NAD+ (R03816, EC 1.6.5.2). Catalysed by NAD(P)H dehydrogenase (quinone): wrbA (DK63_485).
- Heme => Heme O. Heme + H2O + trans,trans-Farnesyl diphosphate <=> Heme O + Diphosphate (R07411, EC 2.5.1.141). Catalysed by heme o synthase: cyoE (DK63_2022).
- Heme O => Heme A. Heme O + H2O + 2 Acceptor <=> Heme A + 2 Reduced acceptor (R07412, EC 1.17.99.9). Catalysed by heme a synthase: DK63_239.
- GTP => 7,8-Dihydroneopterin 3'-triphosphate. GTP + H2O <=> 7,8-Dihydroneopterin 3'-triphosphate + Formate (R00424, EC 3.5.4.16). Catalysed by GTP cyclohydrolase IA: folE.
- 7,8-Dihydroneopterin 3'-triphosphate => 6-Pyruvoyltetrahydropterin. 7,8-Dihydroneopterin 3'-triphosphate <=> 6-Pyruvoyltetrahydropterin + Triphosphate (R04286, EC 4.2.3.12). Catalysed by 6-pyruvoyltetrahydropterin/6-carboxytetrahydropterin synthase: queD (DK63_1338).
- 4-Methyl-5-(2-phosphooxyethyl)thiazole + 4-Amino-5-hydroxymethyl-2-methylpyrimidine diphosphate => Thiamin monophosphate. 4-Amino-5-hydroxymethyl-2-methylpyrimidine diphosphate + 4-Methyl-5-(2-phosphooxyethyl)thiazole <=> Diphosphate + Thiamin monophosphate (R03223, EC 2.5.1.3). Catalysed by thiamine-phosphate pyrophosphorylase: DK63_1105, thiE.
- Menaquinone => Menaquinol. Menaquinone + H+ + NADH <=> Menaquinol + NAD+ (R02964, EC 1.6.5.2). Catalysed by NAD(P)H dehydrogenase (quinone): wrbA.
- NAD+ => NADP+. ATP + NAD+ <=> ADP + NADP+ (R00104, EC 2.7.1.23). Catalysed by NAD+ kinase: DK63_380.
- Dihydrofolate <=> Folate. Dihydrofolate + NAD+ <=> Folate + NADH + H+ (R02235, EC 1.5.1.3). Catalysed by dihydrofolate reductase: DK63_816.
- Folate => Tetrahydrofolate. Tetrahydrofolate + 2 NAD+ <=> Folate + 2 NADH + 2 H+ (R00937, EC 1.5.1.3). Catalysed by dihydrofolate reductase: DK63_816.
- Tetrahydrofolate <=> THF-L-glutamate. ATP + Tetrahydrofolate + L-Glutamate <=> ADP + Orthophosphate + THF-L-glutamate (R00942, EC 6.3.2.17). Catalysed by dihydrofolate synthase / folylpolyglutamate synthase: folC.
- Folate => Tetrahydrofolate. Tetrahydrofolate + 2 NADP+ <=> Folate + 2 NADPH + 2 H+ (R00940, EC 1.5.1.3). Catalysed by dihydrofolate reductase: DK63_816.
- Dihydrofolate <=> Folate. Dihydrofolate + NADP+ <=> Folate + NADPH + H+ (R02236, EC 1.5.1.3). Catalysed by dihydrofolate reductase: DK63_816.
- Thiamine => 5-(2-Hydroxyethyl)-4-methylthiazole + 4-Amino-5-hydroxymethyl-2-methylpyrimidine. Thiamine + H2O <=> 4-Amino-5-hydroxymethyl-2-methylpyrimidine + 5-(2-Hydroxyethyl)-4-methylthiazole + H+ (R02133, EC 3.5.99.2). Catalysed by thiaminase (transcriptional activator TenA): tenA (DK63_1748).
- 4-Amino-5-hydroxymethyl-2-methylpyrimidine => 4-Amino-2-methyl-5-(phosphooxymethyl)pyrimidine. ATP + 4-Amino-5-hydroxymethyl-2-methylpyrimidine <=> ADP + 4-Amino-2-methyl-5-(phosphooxymethyl)pyrimidine (R03471, EC 2.7.1.49). Catalysed by hydroxymethylpyrimidine/phosphomethylpyrimidine kinase: thiD.
- Enzyme N6-(dihydrolipoyl)lysine <=> Enzyme N6-(lipoyl)lysine. Enzyme N6-(dihydrolipoyl)lysine + NAD+ <=> Enzyme N6-(lipoyl)lysine + NADH + H+ (R07618, EC 1.8.1.4). Catalysed by dihydrolipoyl dehydrogenase: lpdA (DK63_1290), lpdV (DK63_2501), lpdA (DK63_563).
- Pyridoxal <=> Pyridoxal phosphate. ATP + Pyridoxal <=> ADP + Pyridoxal phosphate (R00174, EC 2.7.1.35). Catalysed by pyridoxine kinase: DK63_1209.
- L-Methionine => S-Adenosyl-L-methionine. Orthophosphate + Diphosphate + S-Adenosyl-L-methionine <=> ATP + L-Methionine + H2O (R00177, EC 2.5.1.6). Catalysed by S-adenosylmethionine synthetase: metK (DK63_1520).
- Nicotinamide => Nicotinate. Nicotinamide + H2O <=> Nicotinate + Ammonia (R01268, EC 3.5.1.19). Catalysed by nicotinamidase/pyrazinamidase: DK63_880.
- Nicotinate => Nicotinate D-ribonucleotide. Nicotinate D-ribonucleotide + Diphosphate + ADP + Orthophosphate <=> Nicotinate + 5-Phospho-alpha-D-ribose 1-diphosphate + ATP + H2O + H+ (R01724, EC 6.3.4.21). Catalysed by nicotinate phosphoribosyltransferase: pncB (DK63_1653).
- Cob(I)alamin => Cobamide coenzyme. ATP + Cob(I)alamin <=> Triphosphate + Cobamide coenzyme (R01492, EC 2.5.1.17). Catalysed by cob(I)alamin adenosyltransferase: DK63_1340; cob(I)alamin adenosyltransferase: cobO.
- Pyridoxine <=> Pyridoxine phosphate. ATP + Pyridoxine <=> ADP + Pyridoxine phosphate (R01909, EC 2.7.1.35). Catalysed by pyridoxine kinase: DK63_1209.
- L-Cysteine => [Enzyme]-S-sulfanylcysteine. [Enzyme]-cysteine + L-Cysteine <=> [Enzyme]-S-sulfanylcysteine + L-Alanine (R07460, EC 2.8.1.7). Catalysed by cysteine desulfurase: DK63_372.
- Reduced FMN => Dimethylbenzimidazole. Reduced FMN + Oxygen <=> Dimethylbenzimidazole + D-Erythrose 4-phosphate + H2O (R09083, EC 1.13.11.79). Catalysed by 5,6-dimethylbenzimidazole synthase: bluB (DK63_2996).
- 7,8-Dihydrobiopterin => Tetrahydrobiopterin. Tetrahydrobiopterin + NADP+ <=> 7,8-Dihydrobiopterin + NADPH + H+ (R11765, EC 1.5.1.3). Catalysed by dihydrofolate reductase: DK63_816.
- THF-polyglutamate <=> THF-polyglutamate. ATP + THF-polyglutamate(n) + L-Glutamate <=> ADP + Orthophosphate + THF-polyglutamate(n+1) (R04241, EC 6.3.2.17). Catalysed by dihydrofolate synthase / folylpolyglutamate synthase: folC.

Other genes on the map:
- DK63_2298: SCP-2 sterol transfer family protein [K24843]

Modules complete in this genome:
- Tetrahydrofolate biosynthesis, GTP => THF (M00126)
- Adenine ribonucleotide biosynthesis, IMP => ADP,ATP (M00049)
- Pyrimidine ribonucleotide biosynthesis, UMP => UDP/UTP,CDP/CTP (M00052)
- Glutathione biosynthesis, glutamate => glutathione (M00118)
- Coenzyme A biosynthesis, pantothenate => CoA (M00120)
- Biotin biosynthesis, pimeloyl-ACP/CoA => biotin (M00123)
- Lipoic acid biosynthesis, plants and bacteria, octanoyl-ACP => dihydrolipoyl-E2/H (M00881)
- Molybdenum cofactor biosynthesis, GTP => molybdenum cofactor (M00880)
